One subsystem of Lactobacillus aviarius strain UMNLAv2 (Tjmoutinho/Lactobacillus), a genome-scale metabolic model of Ligilactobacillus aviarius: 3 reactions.
The model file names no subsystems; reactions are grouped by the subsystem or pathway that their identifiers have in BiGG, VMH, KEGG or MetaCyc, so a group may be only a fragment of its pathway.

1. rxn03012, EC 3.5.99.-
   L-2-Amino-6-oxopimelate → H2O + H+ + tetrahydrodipicolinate  (cytosol)

2. UDP-N-acetylmuramoyl-L-alanyl-D-glutamate:(L)-meso-2,6-diaminoheptanedioate gamma-ligase (ADP-forming), EC 6.3.2.13
   ATP + meso-2,6-Diaminopimelate + UDP-N-acetylmuramoyl-L-alanyl-D-glutamate → ADP + Phosphate + H+ + UDP-N-acetylmuramoyl-L-alanyl-D-gamma-glutamyl-meso-2-6-diaminopimelate  (cytosol)

3. UDP-N-acetylmuramoyl-L-alanyl-D-glutamyl-meso-2,6-diaminoheptanedioate:D-alanyl-D-alanine ligase(ADP-forming), EC 6.3.2.10, 6.3.2.15
   ATP + Ala-Ala + UDP-N-acetylmuramoyl-L-alanyl-D-gamma-glutamyl-meso-2-6-diaminopimelate → ADP + Phosphate + H+ + UDP-N-acetylmuramoyl-L-alanyl-D-glutamyl-6-carboxy-L-lysyl-D-alanyl- D-alanine  (cytosol)

Subsystem: Lysine biosynthesis